SRR9274674.asm1 (Gibbons-Lab/2021_microbiome_course_data): Reactions with no subsystem
Organism: an organism or community that the file does not name
45 reactions and 34 genes.

- NADH + Phenylacetaldehyde <-> NAD+ + Phenylethyl alcohol in the cytosol. Aryl alcohol dehydrogenase, encoded by k141_135_296.
- 3'-Phosphoadenylylselenate + Reduced thioredoxin -> 2 H+ + Adenosine 3',5'-bisphosphate + Selenite + Oxidized thioredoxin in the cytosol. Phosphoadenylyl selenate reductase  thioredoxin, encoded by k141_38_32 or k141_83_197.
- 5-amino-1-(5-phospho-D-ribosyl)imidazole + S-Adenosyl-L-methionine -> 4-Amino-2-methyl-5-phosphomethylpyrimidine + Carbon monoxide + 5'-Deoxyadenosine + Formate + H+ + L-Methionine in the cytosol. Phosphomethylpyrimidine synthase, encoded by k141_169_30.
- 4-Amino-2-methyl-5-phosphomethylpyrimidine + ATP -> 2-Methyl-4-amino-5-hydroxymethylpyrimidine diphosphate + ADP + H+ in the cytosol. 4-amino-5-hydroxymethyl-2-methylpyrimidine 5-phosphotransferase (ATP), no gene assigned.
- 0.000223 10-Formyltetrahydrofolate + 0.513689 L-Alanine + 0.000223 S-Adenosyl-L-methionine + 0.295792 L-Arginine + 0.241055 L-Asparagine + 0.241055 L-Aspartate + 54.1248 ATP + 0.005205 Calcium + 0.005205 Chloride + 0.000576 CoA + 0.0001 Co2+ + 0.133508 CTP + 0.000709 Copper + 0.09158 L-Cysteine + 0.026166 DATP + 0.027017 DCTP + 0.027017 DGTP + 0.026166 DTTP + 0.000223 FAD + 0.006715 Fe2+ + 0.007808 Iron (Fe3+) + 0.26316 L-Glutamine + 0.26316 L-Glutamate + 0.612638 Glycine + 0.215096 GTP + 48.6015 H2O + 0.094738 L-Histidine + 0.290529 L-Isoleucine + 0.195193 Potassium + 0.450531 L-Leucine + 0.343161 L-Lysine + 0.153686 L-Methionine + 0.008675 Magnesium + 0.000223 5,10-Methylenetetrahydrofolate + 0.000691 Manganese + 0.0001 Menaquinol 8 + 0.001831 NAD+ + 0.000447 NADP+ + 0.185265 L-Phenylalanine + 0.221055 L-Proline + 0.000223 Pyridoxal 5'-phosphate + 0.000223 Riboflavin C17H20N4O6 + 0.215792 L-Serine + 0.004338 Sulfate + 0.000223 5,6,7,8-Tetrahydrofolate + 0.000223 Thiamine diphosphate + 0.253687 L-Threonine + 0.056843 L-Tryptophan + 0.137896 L-Tyrosine + 0.1 Undecaprenyl-diphospho-N-acetylmuramoyl-(N-acetylglucosamine)-L-ala-D-glu-meso-2,6-diaminopimeloyl-D-ala-D-ala + 0.144104 UTP + 0.423162 L-Valine + 0.000341 Zinc -> 53.95 ADP + 53.95 H+ + 53.9457 Phosphate + 0.773903 Diphosphate in the cytosol. Biomass reaction, no gene assigned.
- Chorismate + Ammonia -> Anthranilate + H2O + Pyruvate in the cytosol. Anthranilate synthase (NH3), encoded by k141_230_108 and k141_230_109.
- 2 H+ + Pyruvate + Thiamine diphosphate -> 2-(alpha-Hydroxyethyl)thiamine diphosphate + CO2 in the cytosol. Pyruvate acetaldehydetransferase (decarboxylating), encoded by k141_146_43 and k141_296_60.
- 2-(alpha-Hydroxyethyl)thiamine diphosphate + 2-Oxobutanoate -> (S)-2-Aceto-2-hydroxybutanoate + H+ + Thiamine diphosphate in the cytosol. 2-aceto-2-hydroxybutanoate synthase, encoded by k141_146_43 and k141_296_60.
- 2-(alpha-Hydroxyethyl)thiamine diphosphate <-> Acetaldehyde + Thiamine diphosphate in the cytosol. PDC, no gene assigned.
- 2-(alpha-Hydroxyethyl)thiamine diphosphate + Pyruvate -> (S)-2-Acetolactate + H+ + Thiamine diphosphate in the cytosol. Acetolactate synthase, encoded by k141_146_43 and k141_296_60.
- 2 H+ + NADH + Ammonia + Pyruvate -> L-Alanine + H2O + NAD+ in the cytosol. L-alanine dehydrogenase, encoded by k141_118_14.
- L-Aspartate + H2O + O2 -> Hydrogen peroxide + H+ + Ammonia + Oxaloacetate in the cytosol. L-aspartate oxidase (deaminating; oxaloacetate), encoded by k141_397_20.
- 2 Hydrogen peroxide -> 2 H2O + O2 in the periplasm. Catalase  periplasm, encoded by k141_409_11.
- ATP + Ammonia + UTP -> ADP + CTP + H+ + Phosphate in the cytosol. CTP synthase (NH3), encoded by k141_327_13.
- N2-Formyl-N1-(5-phospho-D-ribosyl)glycinamide + 2 H+ + 5,6,7,8-Tetrahydrofolate -> N1-(5-Phospho-D-ribosyl)glycinamide + H2O + 5,10-Methenyltetrahydrofolate in the cytosol. FGFT, encoded by k141_270_184 or k141_330_89.
- Flavodoxin (oxidized) - obsolete + H+ + NADPH -> Flavodoxin (reduced) - obsolete + NADP+ in the cytosol. Flavodoxin reductase (NADPH) (EC 1.19.1.1), encoded by k141_230_93 or k141_52_31.
- D-Galactose <-> Alpha D galactose in the cytosol. Aldose 1 epimerase, encoded by k141_338_7.
- Alpha D galactose + ATP -> ADP + Alpha-D-Galactose 1-phosphate + H+ in the cytosol. Galactokinase, encoded by k141_338_9.
- ATP + L-Glutamate + Ammonia -> ADP + L-Glutamine + Phosphate in the cytosol. Glutamine synthetase, encoded by k141_179_37 or k141_270_56.
- ATP + L-Glutamate + TRNA (Glu) -> AMP + L-Glutamyl-tRNA(Glu) + Diphosphate in the cytosol. Glutamyl tRNA synthetase, encoded by k141_449_22.
- L-Histidinol + NAD+ -> 2 H+ + L-Histidinal + NADH in the cytosol. Histidinol dehydrogenase, encoded by k141_83_179.
- H2O + L-Histidinal + NAD+ -> H+ + L-Histidine + NADH in the cytosol. Histidinal dehydrogenase, encoded by k141_83_179.
- H2O + 4 Porphobilinogen -> 4 H+ + Hydroxymethylbilane + 4 Ammonia in the cytosol. Hydroxymethylbilane synthase, no gene assigned.
- 2-C-methyl-D-erythritol 2,4-cyclodiphosphate + 2 Reduced ferredoxin + H+ -> 2 Oxidized ferredoxin + 1-hydroxy-2-methyl-2-(E)-butenyl 4-diphosphate + H2O in the cytosol. 2C-methyl-D-erythritol 2,4 cyclodiphosphate dehydratase (FRDX), encoded by k141_443_13.
- Hydrogen peroxide + H+ + NADH -> 2 H2O + NAD+ in the cytosol. NADH peroxidase (EC 1.11.1.1), encoded by k141_443_122 or (k141_93_45 and k141_93_46).
- H+ + NADH + O2 -> Hydrogen peroxide + NAD+ in the cytosol. NADH oxidase (EC 1.6.3.1, 1.6.3.3), encoded by k141_443_122.
- H+ + O-Succinylbenzoyl-CoA -> 1,4-Dihydroxy-2-naphthoyl-CoA + H2O in the cytosol. Naphthoate synthase a, encoded by k141_83_59.
- 1,4-Dihydroxy-2-naphthoyl-CoA + H2O -> CoA + 1,4-Dihydroxy-2-naphthoate + H+ in the cytosol. Naphthoate synthase b, no gene assigned.
- NAD+ + O-Phospho-4-hydroxy-L-threonine -> 2-Amino-3-oxo-4-phosphonooxybutyrate + H+ + NADH in the cytosol. Pyrodoxine-5-phosphate synthase a, encoded by k141_441_175.
- 2-Amino-3-oxo-4-phosphonooxybutyrate + H+ -> 3-Amino-2-oxopropyl phosphate + CO2 in the cytosol. Pyrodoxine-5-phosphate synthase b, no gene assigned.
- 3-Amino-2-oxopropyl phosphate + 1-deoxy-D-xylulose 5-phosphate <-> 2 H2O + H+ + Pyridoxine 5'-phosphate + Phosphate in the cytosol. Pyrodoxine-5-phosphate synthase c, encoded by k141_417_4.
- Farnesyl diphosphate + 4 Isopentenyl diphosphate -> All-trans-Heptaprenyl diphosphate + 4 Diphosphate in the cytosol. Prenyl transferase, encoded by k141_58_68.
- C'-(3-Indolyl)-glycerol 3-phosphate -> Glyceraldehyde 3-phosphate + Indole in the cytosol. Tryptophan synthase, encoded by k141_230_104 and k141_230_110.
- Indole + L-Serine <-> H2O + L-Tryptophan in the cytosol. Tryptophan synthase, encoded by k141_230_104 and k141_230_110.
- Indolepyruvate + L-Phenylalanine <-> Phenylpyruvate + L-Tryptophan in the cytosol. Aromatic amino acid aminotransferase phenylalanine, encoded by k141_39_6.
- 4-Methyl-2-oxopentanoate + L-Phenylalanine <-> L-Leucine + Phenylpyruvate in the cytosol. Aromatic amino acid aminotransferase phenylalanine, encoded by k141_39_6.
- 4-Methyl-2-oxopentanoate + L-Tryptophan <-> Indolepyruvate + L-Leucine in the cytosol. Aromatic amino acid aminotransferase tryptophan, encoded by k141_39_6.
- (S)-3-Methyl-2-oxopentanoate + L-Tryptophan <-> L-Isoleucine + Indolepyruvate in the cytosol. Aromatic amino acid aminotransferase tryptophan, encoded by k141_39_6.
- (S)-3-Methyl-2-oxopentanoate + L-Phenylalanine <-> L-Isoleucine + Phenylpyruvate in the cytosol. Aromatic amino acid aminotransferase phenylalanine, encoded by k141_39_6.
- (S)-3-Methyl-2-oxopentanoate + L-Tyrosine <-> 3-(4-Hydroxyphenyl)pyruvate + L-Isoleucine in the cytosol. Aromatic amino acid aminotransferase tyrosine, encoded by k141_39_6.
- 4-Methyl-2-oxopentanoate + L-Tyrosine <-> 3-(4-Hydroxyphenyl)pyruvate + L-Leucine in the cytosol. Aromatic amino acid aminotransferase tyrosine, encoded by k141_39_6.
- Phenylpyruvate + L-Tyrosine <-> 3-(4-Hydroxyphenyl)pyruvate + L-Phenylalanine in the cytosol. Aromatic amino acid aminotransferase tyrosine, encoded by k141_39_6.
- Indolepyruvate + L-Tyrosine <-> 3-(4-Hydroxyphenyl)pyruvate + L-Tryptophan in the cytosol. Aromatic amino acid aminotransferase tyrosine, encoded by k141_39_6.
- Glyoxylate + 2 H+ + NADH + Ammonia -> Glycine + H2O + NAD+ in the cytosol. Glycine oxidoreductase (NADH), encoded by k141_118_14.
- Glycine + H2O + O2 -> Glyoxylate + Hydrogen peroxide + H+ + Ammonia in the cytosol. Glycine oxidase, encoded by k141_169_29.

Genes: k141_135_296, k141_146_43, k141_296_60, k141_38_32, k141_83_197, k141_169_30, k141_118_14, k141_230_108, k141_230_109, k141_397_20, k141_409_11, k141_327_13, k141_270_184, k141_330_89, k141_230_93, k141_52_31, k141_338_9, k141_338_7, k141_179_37, k141_270_56, k141_449_22, k141_169_29, k141_83_179, k141_443_13, k141_443_122, k141_93_45, k141_93_46, k141_83_59, k141_441_175, k141_417_4, k141_58_68, k141_230_104, k141_230_110, k141_39_6